SRR9220617.asm1 (Gibbons-Lab/2021_microbiome_course_data): Aromatic Compound degradation
Organism: an organism or community that the file does not name
8 reactions and 7 genes.
The model file names no subsystems; reactions are grouped by the subsystem or pathway that their identifiers have in BiGG, VMH, KEGG or MetaCyc, so a group may be only a fragment of its pathway.

1. Benzyl alcohol dehydrogenase (BZALDH), EC 1.1.1.1, 1.1.1.21, 1.1.1.90
   Benzyl alcohol + NAD+ <=> Benzaldehyde + H+ + NADH  (cytosol)
   Genes: k141_21_32

2. Benzaldehyde dehydrogenase (BZDH), EC 1.2.1.28, 1.2.1.29
   Benzaldehyde + H2O + NAD+ <=> Benzoate + 2 H+ + NADH  (cytosol)
   Genes: k141_165_338

3. Benzylsuccinate synthase (BZSS), EC 4.1.99.11
   Fumarate + Toluene <=> Benzylsuccinate  (cytosol)
   Genes: k141_212_23 and k141_87_121

4. Benzylsuccinate CoA-transferase (BZSCT), EC 2.8.3.15
   Benzylsuccinate + Succinyl-CoA <=> Benzylsuccinyl-CoA + Succinate  (cytosol)
   Genes: k141_139_118

5. Benzylsuccinyl-CoA dehydrogenase (BZSCD)
   Benzylsuccinyl-CoA + FAD <=> FADH2 + E-Phenylitaconyl-CoA  (cytosol)

6. Phenylitaconyl-CoA hydratase (PICH), EC 4.2.1.-
   H2O + E-Phenylitaconyl-CoA <=> (Hydroxymethylphenyl)succinyl-CoA  (cytosol)
   Genes: k141_86_203

7. 2-[hydroxy(phenyl)methyl]-succinyl-CoA dehydrogenase (HMPSCD)
   (Hydroxymethylphenyl)succinyl-CoA + NAD+ <=> H+ + NADH + O-Succinylbenzoyl-CoA  (cytosol)
   Genes: k141_34_58

8. 4-hydroxybenzaldehyde dehydrogenase (VNDH_2), EC 1.2.1.28, 1.2.1.64
   4-Hydroxybenzaldehyde + H2O + NAD+ <=> 4-Hydroxybenzoate + 2 H+ + NADH  (cytosol)
   Genes: k141_165_338